Transport, Mitochondrial in Leishmania major strain Friedlin
Subsystem of iAC560 (opencobra/m_model_collection), a genome-scale metabolic model of Leishmania major strain Friedlin. It holds 38 reactions.
The model file names no subsystems; reactions are grouped by the subsystem or pathway that their identifiers have in BiGG, VMH, KEGG or MetaCyc, so a group may be only a fragment of its pathway.

reaction | equation | compartment | EC | gene rule | PMID
12DGRtm: 12dgr LM transport | 1 2 Diacylglycerol L major [cytosol] <=> 1 2 Diacylglycerol L major [mitochondria] | several | - | - | -
34HPPt2m: 3-(4-hydroxyphenyl)pyruvate mitochondrial transport via proton symport | H [cytosol] + 3 4 Hydroxyphenyl pyruvate [cytosol] <=> 3 4 Hydroxyphenyl pyruvate [mitochondria] + H [mitochondria] | several | - | - | -
3C4MOPtm: 3-Carboxy-4-methyl-2-oxopentanoate transport, diffusion, mitochondrial | 3 Carboxy 4 methyl 2 oxopentanoate [cytosol] <=> 3 Carboxy 4 methyl 2 oxopentanoate [mitochondria] | several | - | - | -
3MGCOAtm: 3mgcoa transport | 3 Methylglutaconyl CoA [cytosol] <=> 3 Methylglutaconyl CoA [mitochondria] | several | - | - | -
ACACtm: acetoacetate transport | Acetoacetate [mitochondria] <=> Acetoacetate [cytosol] | several | - | - | -
ACALDtm: acald transport | Acetaldehyde [cytosol] <=> Acetaldehyde [mitochondria] | several | - | - | -
ACPexch: ACP exchange | acyl carrier protein [cytosol] <=> acyl carrier protein [mitochondria] | several | - | - | -
AHCYStm: S-adenosyl-L-homocysteine reversible transport, mitochondrial | S Adenosyl L homocysteine [cytosol] <=> S Adenosyl L homocysteine [mitochondria] | several | - | - | -
AMETtm: S-Adenosyl-L-methionine reversible transport, mitochondrial | S Adenosyl L methionine [cytosol] <=> S Adenosyl L methionine [mitochondria] | several | - | - | -
CITtam: citrate transport, mitochondrial | Citrate [cytosol] + L Malate [mitochondria] <=> L Malate [cytosol] + Citrate [mitochondria] | several | - | - | -
CMPtm: CMP transport, diffusion, mitochondrial | CMP [cytosol] <=> CMP [mitochondria] | several | - | - | -
CO2tm: CO2 transport (diffusion), mitochondrial | CO2 [cytosol] <=> CO2 [mitochondria] | several | - | - | -
DHDASCBtm: dhdascb transport | Dehydroascorbate [cytosol] <=> Dehydroascorbate [mitochondria] | several | - | - | -
FA140ACPtm: fatty-acyl-ACP mitochondrial transport | Myristoyl ACP n C140ACP [mitochondria] => Myristoyl ACP n C140ACP [cytosol] | several | - | - | -
FA160ACPtm: fatty-acyl-ACP mitochondrial transport | Palmitoyl ACP n C160ACP [mitochondria] => Palmitoyl ACP n C160ACP [cytosol] | several | - | - | -
FA180ACPtm: fatty-acyl-ACP mitochondrial transport | Octadecanoyl ACP n C180ACP [mitochondria] => Octadecanoyl ACP n C180ACP [cytosol] | several | - | - | -
FA181ACPtm: fatty-acyl-ACP mitochondrial transport | Octadecenoyl ACP n C181ACP [mitochondria] => Octadecenoyl ACP n C181ACP [cytosol] | several | - | - | -
FA182ACPtm: fatty-acyl-ACP mitochondrial transport | Octadecynoyl ACP n C182ACP [mitochondria] => Octadecynoyl ACP n C182ACP [cytosol] | several | - | - | -
FRDPtm: Farnesyl diphosphate transport mitochondria | Farnesyl diphosphate [cytosol] <=> Farnesyl diphosphate [mitochondria] | several | - | - | -
GLNtm: GLN nuclear transport | L Glutamine [cytosol] <=> L Glutamine [mitochondria] | several | - | - | -
GLYC3Ptm: glycerol-3-phosphate transport, mitochondrial | sn Glycerol 3 phosphate [cytosol] => sn Glycerol 3 phosphate [mitochondria] | several | - | - | -
GTHOXtm: gthox transport | Oxidized glutathione [cytosol] <=> Oxidized glutathione [mitochondria] | several | - | - | -
H2Otm: H2O transport, mitochondrial | H2O [cytosol] <=> H2O [mitochondria] | several | - | - | -
HMGCOAtm: Hydroxymethylglutaryl-CoA reversible mitochondrial transport | Hydroxymethylglutaryl CoA [cytosol] <=> Hydroxymethylglutaryl CoA [mitochondria] | several | - | - | -
ID3ACALDtm: indole-3-acetaldehyde mitochondrial transport via diffusion | Indole 3 acetaldehyde [cytosol] <=> Indole 3 acetaldehyde [mitochondria] | several | - | - | -
IND3ACtm: indole-3-acetate mitochondrial transport via diffusion | Indole 3 acetate [cytosol] <=> Indole 3 acetate [mitochondria] | several | - | - | -
INStm: Inosine reversible transport mitochondria | Inosine [cytosol] <=> Inosine [mitochondria] | several | - | - | -
METtm: methionine mitochondrial transport | L Methionine [mitochondria] <=> L Methionine [cytosol] | several | - | - | -
MLTHFtm: 5,10-Methylenetetrahydrofolate transport, diffusion, mitochondrial | 5 10 Methylenetetrahydrofolate [cytosol] <=> 5 10 Methylenetetrahydrofolate [mitochondria] | several | - | - | -
NH4tm: NH3 mitochondrial transport | Ammonium [cytosol] <=> Ammonium [mitochondria] | several | - | - | -
PHEMEtm: pheme transport | Protoheme [cytosol] <=> Protoheme [mitochondria] | several | - | - | -
PHPYRtm: phpyr transport | Phenylpyruvate [cytosol] <=> Phenylpyruvate [mitochondria] | several | - | - | -
PMTCOAtm: PMTCOA transport | Palmitoyl CoA n C160CoA [cytosol] <=> Palmitoyl CoA n C160CoA [mitochondria] | several | - | - | -
PPItm: PPI nuclear transport | Diphosphate [cytosol] <=> Diphosphate [mitochondria] | several | - | - | -
PROtm: L-proline transport, diffusion, mitochondrial | L Proline [cytosol] <=> L Proline [mitochondria] | several | - | - | -
PYRtm: pyruvate transport, mitochondrial | Pyruvate [cytosol] + H [cytosol] <=> H [mitochondria] + Pyruvate [mitochondria] | several | - | - | -
THFtm: 5,6,7,8-Tetrahydrofolate transport, diffusion, mitochondrial | 5 6 7 8 Tetrahydrofolate [cytosol] <=> 5 6 7 8 Tetrahydrofolate [mitochondria] | several | - | - | -
THYMDtm: thymd transport | Thymidine [cytosol] <=> Thymidine [mitochondria] | several | - | - | -